Bacteroides fragilis 638R (maitevs/proyecto_redes): Galactose metabolism
Organism: Bacteroides fragilis 638R
3 reactions and 6 genes.
The model file names no subsystems; reactions are grouped by the subsystem or pathway that their identifiers have in BiGG, VMH, KEGG or MetaCyc, so a group may be only a fragment of its pathway.

reaction | equation | compartment | EC | gene rule | PMID
RAFGH: Raffinose galactohydrolase | H2O + Raffinose → D-Galactose + Sucrose | cytosol | 3.2.1, 3.2.1.22 | 862962.26.peg.1512 or 862962.26.peg.284 or 862962.26.peg.290 or 862962.26.peg.4462 or 862962.26.peg.560 | -
GALK: Galactokinase | ATP-energy + D-Galactose → ADP + D-galactopyranose 1-phosphate + H+ | cytosol | - | 862962.26.peg.1671 | -
GALT: Galactose-1-Phosphate Uridylyltransferase | D-galactopyranose 1-phosphate + H+ + UTP ⇌ Diphosphate + UDP-D-galactose(2-) | cytosol | 2.7.7.10, 2.7.7.64 | - | -